A KEGG organism pathway
Organism: Stenotrophomonas sp. Pemsol (Prokaryotes > Bacteria > other Gammaproteobacteria > Stenotrophomonas)
Genes are placed on KEGG's reference pathway by orthology. The organism may not use every step.
Only part of this genome's gene assignments is listed here.

[Interactions and regulation (reference wiring, genes placed by orthology)]
* UDPMurNAc(oyl-L-Ala-D-gamma-Glu-L-Lys-D-Ala-D-Ala) inhibits PEM_13285 [ampR].
* PEM_13285 [ampR] represses expression of PEM_12780 [ampC].
* Colistin (INN)/Polymyxin B (INN) indirectly activates PEM_13330 [parS].
* PEM_13330 [parS] activates PEM_13325 [parR] by phosphorylation.
* PEM_12270 [nagZ] indirectly inhibits PEM_13705 [blaI].
* PEM_13705 [blaI] represses expression of blaL2.
* PEM_12780 [ampC] inhibits beta-Lactam antibiotics.
* beta-Lactam antibiotics inhibits PEM_13790 [mrcA], mrdA, PEM_01585 [ftsI] and the complex of PEM_06725 [acrB] group (PEM_06725 [acrB], PEM_11055 [acrB], PEM_13645 [acrB], PEM_14920 [acrB], PEM_07420 [adeB]) + PEM_06720 [acrA] group (PEM_06720 [acrA], PEM_11050 [acrA], PEM_13650 [acrA], PEM_14925 [acrA], PEM_07415 [adeA]) + PEM_04360 [tolC] group (PEM_04360 [tolC], PEM_14285 [tolC], PEM_04945 [oprM], PEM_04995 [oprM], PEM_14915 [oprM]).
* beta-Lactam antibiotics indirectly activates PEM_20135 [ampG].
* beta-Lactam antibiotics activates PEM_13700 [blaR1].
* PEM_13700 [blaR1] inhibits PEM_13705 [blaI].
* PEM_20135 [ampG] indirectly activates PEM_12270 [nagZ].
* PEM_12270 [nagZ] indirectly inhibits PEM_13285 [ampR].
* blaL2 inhibits beta-Lactam antibiotics.
* PEM_09190 [bla2] inhibits beta-Lactam antibiotics.
* PEM_07410 [adeR] indirectly activates PEM_07415 [adeA] and PEM_07420 [adeB].

[Genes]
* PEM_12270: beta-N-acetylhexosaminidase [K01207; EC 3.2.1.52]
* PEM_12780: beta-lactamase class C [K01467; EC 3.5.2.6]
* PEM_13705: BlaI family transcriptional regulator, penicillinase repressor [K02171]
* PEM_13700: peptidase [K02172]
* PEM_06720: MexH family multidrug efflux RND transporter periplasmic adaptor subunit [K03585]
* PEM_11050: efflux RND transporter periplasmic adaptor subunit [K03585]
* PEM_13650: efflux transporter periplasmic adaptor subunit [K03585]
* PEM_14925: efflux transporter periplasmic adaptor subunit [K03585]
* PEM_01585: cell division protein FtsI (penicillin-binding protein 3) [K03587; EC 3.4.16.4]
* PEM_13790: penicillin-binding protein 1A [K05366; EC 2.4.99.28, 3.4.16.4]
* mrdA (PEM_14845): penicillin-binding protein 2 [K05515; EC 3.4.16.4]
* PEM_20135: MFS transporter [K08218]
* PEM_04360: TolC family protein [K12340]
* PEM_14285: hypothetical protein [K12340]
* blaL2 (PEM_13280): beta-lactamase class A [K17836; EC 3.5.2.6]
* PEM_09190: metallo-beta-lactamase class B [K17837; EC 3.5.2.6]
* PEM_13285: LysR family transcriptional regulator, regulator of gene expression of beta-lactamase [K17850]
* PEM_13330: two-component system, OmpR family, sensor kinase ParS [K18072; EC 2.7.13.3]
* PEM_13325: two-component system, OmpR family, response regulator ParR [K18073]
* PEM_06725: AcrB/AcrD/AcrF family protein [K18138]
* PEM_11055: multidrug efflux RND transporter permease subunit [K18138]
* PEM_13645: AcrB/AcrD/AcrF family protein [K18138]
* PEM_14920: hydrophobe/amphiphile efflux-1 family RND transporter [K18138]
* PEM_04945: multidrug RND transporter [K18139]
* PEM_04995: transporter [K18139]
* PEM_14915: transporter [K18139]
* PEM_07410: two-component system, OmpR family, response regulator AdeR [K18144]
* PEM_07415: efflux transporter periplasmic adaptor subunit [K18145]
* PEM_07420: multidrug efflux RND transporter permease subunit [K18146]

The pathway described above: beta-Lactam resistance - Stenotrophomonas sp. Pemsol
KEGG pathway steo01501
Class: Human Diseases > Drug resistance: antimicrobial

[Modules complete in this genome]
* beta-Lactam resistance, Bla system (M00627)
* Multidrug resistance, efflux pump AdeABC (M00649)
